AGORA2 Bacteroides cellulosilyticus DSM 14838: genome-scale metabolic model of Bacteroides cellulosilyticus DSM 14838 (version 2.01)
AGORA2 reconstructs the metabolism of human-associated microbes: drafts from KBase/ModelSEED refined with the DEMETER pipeline (Heinken et al. 2023, PMID 36658342).

The model has 2290 reactions, 1941 metabolites and 882 genes. Metabolites by compartment: cytosol 969, extracellular space 486, periplasm 486.

Subsystems (reactions, genes):
- Transport, periplasmatic: 598, 0
- Exchange/demand reaction: 501, 100
- Drug metabolism: 184, 7
- Glycerophospholipid metabolism: 124, 24
- Fatty acid synthesis: 115, 22
- Nucleotide interconversion: 69, 40
- Cell wall biosynthesis: 32, 28
- Folate metabolism: 31, 29
- Lipopolysaccharide biosynthesis: 30, 13
- Vitamin B12 metabolism: 26, 21
- Plant polysaccharide degradation: 26, 8
- Glycolysis/gluconeogenesis: 25, 36
- Valine, leucine, and isoleucine metabolism: 24, 17
- Glycine, serine, alanine, and threonine metabolism: 22, 24
- Starch and sucrose metabolism: 20, 51
- Pentose phosphate pathway: 20, 21
- Aminosugar metabolism: 18, 28
- Peptide metabolism: 18, 5
- Biotin metabolism: 17, 9
- Citric acid cycle: 17, 20
- Heparan sulfate degradation: 17, 10
- Arginine and proline metabolism: 16, 17
- Methionine and cysteine metabolism: 15, 20
- NAD metabolism: 15, 14
- Fructose and mannose metabolism: 15, 21
- Pentose and glucuronate interconversions: 14, 19
- Histidine metabolism: 14, 14
- Vitamin B6 metabolism: 13, 15
- Pyruvate metabolism: 13, 16
- Vitamin B2 metabolism: 13, 12
- Reactions with no subsystem: 13, 3
- Purine synthesis: 12, 13
- Pyrimidine catabolism: 12, 10
- CoA synthesis: 11, 9
- Alanine and aspartate metabolism: 11, 19
- Pyrimidine synthesis: 11, 17
- Phenylalanine metabolism: 11, 15
- Purine catabolism: 10, 10
- Thiamine metabolism: 10, 12
- Glutamate metabolism: 10, 15
- Tryptophan metabolism: 10, 13
- Terpenoid backbone biosynthesis: 10, 7
- Lysine metabolism: 9, 9
- Ubiquinone and other terpenoid-quinone biosynthesis: 8, 8
- Chondroitin sulfate degradation: 7, 0
- Urea cycle: 6, 5
- Galactose metabolism: 6, 50
- Glyoxylate and dicarboxylate metabolism: 6, 5
- Tyrosine metabolism: 5, 8
- Propanoate metabolism: 5, 6
- Nucleotide salvage pathway: 4, 3
- Inositol phosphate metabolism: 4, 2
- Unassigned: 4, 8
- Fatty acid oxidation: 3, 9
- Butanoate metabolism: 3, 5
- Hyaluronan metabolism: 3, 0
- ROS detoxification: 3, 5
- Cholesterol metabolism: 2, 2
- Nucleotide sugar metabolism: 2, 4
- Others: 2, 2
- Sulfur metabolism: 2, 3
- Aminobenzoate degradation: 1, 3
- Phosphonate and phosphinate metabolism: 1, 1
- Glutathione metabolism: 1, 5
- Beta-alanine metabolism: 1, 1
- Benzoate degradation: 1, 1
- Methane metabolism: 1, 2
- tRNA Charging: 1, 1
- Tetrahydrobiopterin metabolism: 1, 1
- Miscellaneous: 1, 0
- Squalene and cholesterol synthesis: 1, 2
- Aminophosphonate metabolism: 1, 1
- Lipoate metabolism: 1, 1
- Zeatin biosynthesis: 1, 1

Biomass reaction biomass536: 0.0078094 acyl carrier protein + 0.029088 Peptidoglycan polymer (n subunits) + 0.50006 L-alanine + 0.0078094 S-Adenosyl-L-methionine + 0.28827 L-arginine + 0.23468 L-asparagine + 0.23468 L-aspartate + 40.1701 ATP + 0.0078094 calcium(2+) + 0.0078094 Chloride + 0.0078094 Coenzyme A + 0.0078094 Co2+ + 0.029088 core oligosaccharide lipid A + 0.12988 CTP + 0.0078094 Cu2+ + 0.08898 L-cysteine + 0.011747 dATP + 0.011747 dCTP + 0.011747 dGTP + DNA replication + 0.02504 dTDP-L-rhamnose + 0.011747 dTTP + 0.0078094 Flavin adenine dinucleotide oxidized + 0.0078094 Fe2+ + 0.0078094 Fe3+ + 0.25601 L-glutamine + 0.25601 L-glutamate + 0.5958 Glycine + 0.2091 GTP + 34.7965 Water + 0.092623 L-histidine + 0.28255 L-isoleucine + 0.0078094 potassium + 0.02504 KDO(2)-lipid IV(A) with laurate + 0.43866 L-leucine + 0.33355 L-lysine + 0.14934 L-methionine + 0.0078094 magnesium + 0.0078094 Mn2+ + 0.0078094 Nicotinamide adenine dinucleotide + 0.0078094 Nicotinamide adenine dinucleotide phosphate + 0.18056 L-phenylalanine + 0.21543 L-proline + Protein biosynthesis + 0.0078094 Pyridoxal 5-phosphate + 0.0078094 Riboflavin + RNA transcription + 0.2097 L-serine + 0.0078094 sulfate + 0.24665 L-threonine + 0.055157 L-tryptophan + 0.13425 L-tyrosine + 0.029088 Undecaprenyl diphosphate + 0.14027 UTP + 0.4116 L-valine + 0.0078094 Zinc => 0.029088 Peptidoglycan polymer (n-1 subunits) + 40 ADP + 0.0078094 apoprotein + Produced biomass + 40 proton + 39.9922 hydrogenphosphate + 0.6024 Diphosphate